One subsystem of Lactobacillus gasseri strain 494_LGAS (Tjmoutinho/Lactobacillus), a genome-scale metabolic model of Lactobacillus gasseri: 9 reactions and 7 genes.
The model file names no subsystems; reactions are grouped by the subsystem or pathway that their identifiers have in BiGG, VMH, KEGG or MetaCyc, so a group may be only a fragment of its pathway.

1. ATP:pantothenate 4'-phosphotransferase, EC 2.7.1.33
   ATP + PAN ⇌ ADP + H+ + 4-phosphopantothenate  (cytosol)
   Genes: 1596__SBML_DOT!SBML_DOT__peg_._683 or 1596__SBML_DOT!SBML_DOT__peg_._683

2. (R)-4'-Phosphopantothenate:L-cysteine ligase, EC 6.3.2.5
   CTP + L-Cysteine + 4-phosphopantothenate → PPi + CMP + 2 H+ + (R)-4'-Phosphopantothenoyl-L-cysteine  (cytosol)
   Genes: 1596__SBML_DOT!SBML_DOT__peg_._1937 or 1596__SBML_DOT!SBML_DOT__peg_._2141 or 1596__SBML_DOT!SBML_DOT__peg_._3247 or 1596__SBML_DOT!SBML_DOT__peg_._344

3. ATP:pantothenate 4'-phosphotransferase, EC 2.7.1.33
   ATP + N-Pantothenoylcysteine ⇌ ADP + H+ + (R)-4'-Phosphopantothenoyl-L-cysteine  (cytosol)
   Genes: 1596__SBML_DOT!SBML_DOT__peg_._683

4. N-[(R)-4'-Phosphopantothenoyl]-L-cysteine carboxy-lyase, EC 4.1.1.36
   H+ + (R)-4'-Phosphopantothenoyl-L-cysteine → CO2 + Phosphopantetheine  (cytosol)
   Genes: (1596__SBML_DOT!SBML_DOT__peg_._1937 or 1596__SBML_DOT!SBML_DOT__peg_._2141 or 1596__SBML_DOT!SBML_DOT__peg_._3247 or 1596__SBML_DOT!SBML_DOT__peg_._344) and (1596__SBML_DOT!SBML_DOT__peg_._1937 or 1596__SBML_DOT!SBML_DOT__peg_._2141 or 1596__SBML_DOT!SBML_DOT__peg_._3247 or 1596__SBML_DOT!SBML_DOT__peg_._344)

5. ATP:pantetheine-4'-phosphate adenylyltransferase, EC 2.7.7.3
   ATP + Phosphopantetheine ⇌ PPi + Dephospho-CoA  (cytosol)
   Genes: 1596__SBML_DOT!SBML_DOT__peg_._832

6. ATP:dephospho-CoA 3'-phosphotransferase, EC 2.7.1.24
   ATP + Dephospho-CoA → ADP + CoA + H+  (cytosol)
   Genes: 1596__SBML_DOT!SBML_DOT__peg_._717

7. ATP:pantothenate 4'-phosphotransferase, EC 2.7.1.33, 2.7.1.34
   ATP + Pantetheine ⇌ ADP + H+ + Phosphopantetheine  (cytosol)
   Genes: 1596__SBML_DOT!SBML_DOT__peg_._683

8. (R)-4'-Phosphopantothenate:L-cysteine ligase, EC 6.3.2.5, 6.3.2.51
   ATP + L-Cysteine + 4-phosphopantothenate → PPi + AMP + 2 H+ + (R)-4'-Phosphopantothenoyl-L-cysteine  (cytosol)
   Genes: 1596__SBML_DOT!SBML_DOT__peg_._1937 or 1596__SBML_DOT!SBML_DOT__peg_._2141 or 1596__SBML_DOT!SBML_DOT__peg_._3247 or 1596__SBML_DOT!SBML_DOT__peg_._344

9. CoA:apo-[acyl-carrier-protein] pantetheinephosphotransferase, EC 2.7.8.-, 2.7.8.7
   CoA + apo-ACP → Adenosine 3-5-bisphosphate + ACP  (cytosol)

Genes: 1596__SBML_DOT!SBML_DOT__peg_._1937, 1596__SBML_DOT!SBML_DOT__peg_._2141, 1596__SBML_DOT!SBML_DOT__peg_._3247, 1596__SBML_DOT!SBML_DOT__peg_._344, 1596__SBML_DOT!SBML_DOT__peg_._717, 1596__SBML_DOT!SBML_DOT__peg_._832, 1596__SBML_DOT!SBML_DOT__peg_._683

Subsystem: Pantothenate and CoA biosynthesis